Membrane Lipid Metabolism in Prevotella melaninogenica ATCC 25845
Subsystem of Prevotella melaninogenica ATCC 25845 (Bhagyasri20/ScRNA_seq), a genome-scale metabolic model of Prevotella melaninogenica ATCC 25845. It holds 4 reactions and 4 genes.
The model file names no subsystems; reactions are grouped by the subsystem or pathway that their identifiers have in BiGG, VMH, KEGG or MetaCyc, so a group may be only a fragment of its pathway.

- Acetyl-CoA + ATP-energy + Bicarbonate → ADP + Proton + Malonyl-CoA + Hydrogenphosphate in the cytosol. Acetyl Coenzyme A Carboxylase (EC 6.4.1.2), encoded by g.2241.peg.1497. Rhea 11308, 11309; KEGG R00742; MetaNetX MNXR190515.
- Acyl carrier protein + Malonyl-CoA ⇌ Coenzyme A + Malonyl-[acyl-carrier protein] in the cytosol. Malonyl Coenzyme A-Acp Transacylase (EC 2.3.1.-, 2.3.1.0, 2.3.1.39), encoded by g.2241.peg.405. MetaNetX MNXR206044.
- Acetyl-ACP + Proton + Malonyl-[acyl-carrier protein] → Acyl carrier protein + Acetoacetyl-ACP + Carbon dioxide in the cytosol. Beta-ketoacyl-ACP synthase (EC 2.3.1.-, 2.3.1.179, 2.3.1.180), encoded by g.2241.peg.44 and g.2241.peg.1441. MetaNetX MNXR205868.
- Acetyl-CoA + Acyl carrier protein ⇌ Acetyl-ACP + Coenzyme A in the cytosol. Acetyl Coenzyme A Acp Transacylase (EC 2.3.1.-, 2.3.1.179, 2.3.1.180), encoded by g.2241.peg.1441 and g.2241.peg.44. MetaNetX MNXR204123.